AGORA2 Providencia stuartii FDAARGOS 87: Fructose and mannose metabolism
Organism: Providencia stuartii FDAARGOS 87
4 reactions and 3 genes.
Reactions are grouped by the subsystem they have in other AGORA2 strains.

- D-Fructose 1-phosphate ⇌ Dihydroxyacetone phosphate + D-Glyceraldehyde in the cytoplasm. D-Fructose 1-Phosphate D-Glyceraldehyde-3-Phosphate-Lyase (EC 4.1.2.13), encoded by Providencia_stuartii_FDAARGOS_87__.RAST.CDS.1732.
- ATP + D-Mannose → ADP + H+ + D-Mannose 6-phosphate in the cytoplasm. Hexokinase (D-Mannose:ATP) (EC 2.7.1.1, 2.7.1.7), no gene assigned.
- D-Mannose 6-phosphate ⇌ D-Fructose 6-phosphate in the cytoplasm. Mannose-6-Phosphate Isomerase (EC 5.3.1.8), encoded by Providencia_stuartii_FDAARGOS_87__.RAST.CDS.367.
- ATP + D-Fructose → ADP + D-Fructose 6-phosphate + H+ in the cytoplasm. Hexokinase (D-Fructose:ATP) (EC 2.7.1.1, 2.7.1.4), encoded by Providencia_stuartii_FDAARGOS_87__.RAST.CDS.1426.

Genes: Providencia_stuartii_FDAARGOS_87__.RAST.CDS.1732, Providencia_stuartii_FDAARGOS_87__.RAST.CDS.1426, Providencia_stuartii_FDAARGOS_87__.RAST.CDS.367